Nucleotide Salvage Pathway in Desulfotomaculum guttoideum DSM 4024
Subsystem of EMBL GEMs Desulfotomaculum guttoideum DSM 4024, a genome-scale metabolic model of Desulfotomaculum guttoideum DSM 4024. It holds 97 reactions and 83 genes.
The model file names no subsystems; reactions are grouped by the subsystem or pathway that their identifiers have in BiGG, VMH, KEGG or MetaCyc, so a group may be only a fragment of its pathway.

reaction | equation | compartment | EC | gene rule | PMID
2',3'-cyclic-nucleotide phosphodiesterase (UMP) (periplasm) | 2',3'-Cyclic UMP + H2O => 3'-UMP + H+ | periplasm | 3.1.4.16 | WP_092240884.1 | -
3'-nucleotidase (UMP) (periplasm) | 3'-UMP + H2O => Phosphate + Uridine | periplasm | 3.1.3.6 | WP_092240884.1 | -
2',3'-cyclic-nucleotide phosphodiesterase (CMP) (periplasm) | 2',3'-Cyclic CMP + H2O => 3'-cmp + H+ | periplasm | 3.1.4.16 | WP_092240884.1 | -
3'-nucleotidase (CMP) (periplasm) | 3'-cmp + H2O => Cytidine + Phosphate | periplasm | 3.1.3.6 | WP_092240884.1 | -
2',3'-cyclic-nucleotide phosphodiesterase (AMP) (periplasm) | 2',3'-Cyclic AMP + H2O => 3'-AMP + H+ | periplasm | 3.1.4.16 | WP_092240884.1 | -
3'-nucleotidase (AMP) (periplasm) | 3'-AMP + H2O => Adenosine + Phosphate | periplasm | 3.1.3.6 | WP_092240884.1 | -
2',3'-cyclic-nucleotide phosphodiesterase (GMP) (periplasm) | 2',3'-Cyclic GMP + H2O => 3'-GMP + H+ | periplasm | 3.1.4.16 | WP_092240884.1 | -
3'-nucleotidase (GMP) (periplasm) | 3'-GMP + H2O => Guanosine + Phosphate | periplasm | 3.1.3.6 | WP_092240884.1 | -
Adenylate kinase | AMP + ATP <=> 2 ADP | cytosol | 2.7.4.3 | WP_092240460.1 or WP_092243474.1 | -
Adentylate kinase (GTP) | AMP + GTP <=> ADP + GDP | cytosol | 2.7.4.4 | WP_092240460.1 or WP_092241477.1 | -
Adenylate cyclase | ATP => CAMP + Diphosphate | cytosol | 4.6.1.1 | WP_092242983.1 | -
3',5'-cyclic-nucleotide phosphodiesterase | CAMP + H2O => AMP + H+ | cytosol | 3.1.4.53 | WP_092251115.1 | -
Ap4A synthetase | 2 ATP + H+ => P1,P4-Bis(5'-adenosyl) tetraphosphate + Diphosphate | cytosol | 2.7.7 | WP_092240014.1 | -
Ap4A hydrolase | P1,P4-Bis(5'-adenosyl) tetraphosphate + H2O => 2 ADP + 2 H+ | cytosol | 3.6.1.41 | WP_092240477.1 | -
ATP amine hydrolysis (spontaneous) | ATP + H+ + H2O => ITP + Ammonium | cytosol | 3.5.4.18 | none (spontaneous) | -
Adentylate kinase (ITP) | AMP + ITP <=> ADP + IDP | cytosol | - | WP_092240460.1 | -
Nucleoside-triphosphatase (ITP) | H2O + ITP => H+ + IDP + Phosphate | cytosol | 3.6.1.5 | WP_092250038.1 | -
Nucleoside triphosphate pyrophosphorylase (itp) | H2O + ITP => H+ + IMP + Diphosphate | cytosol | 3.6.1.8 | WP_025230364.1 or WP_025231424.1 | -
5'-nucleotidase (IMP) | H2O + IMP => Inosine + Phosphate | cytosol | 3.1.3.5 | WP_092243261.1 | -
Inosine hydrolase | H2O + Inosine => Hypoxanthine + D-Ribose | cytosol | 3.2.2.8 | WP_092240563.1 or WP_092240977.1 | -
Hypoxanthine dehydrogenase | H2O + Hypoxanthine + NAD+ => H+ + NADH + Xanthine | cytosol | 1.17.1.4 | WP_092250097.1 or (WP_092240116.1 and WP_092240117.1 and WP_092241554.1) or (WP_092241548.1 and WP_092250372.1 and WP_092250375.1) or (WP_092250546.1 and WP_092250549.1 and WP_092250556.1) | -
Purine-nucleoside phosphorylase (Xanthosine) | Phosphate + Xanthosine <=> Alpha-D-Ribose 1-phosphate + Xanthine | cytosol | 2.4.2.1 | WP_092240567.1 or WP_092243531.1 | -
Purine-nucleoside phosphorylase (Adenosine) | Adenosine + Phosphate <=> Adenine + Alpha-D-Ribose 1-phosphate | cytosol | 2.4.2.1 | WP_092240479.1 or WP_092240567.1 or WP_092243531.1 | -
Adenine deaminase | Adenine + H+ + H2O => Hypoxanthine + Ammonium | cytosol | 3.5.4.2 | WP_092241932.1 or WP_092243534.1 or WP_092244380.1 | -
Hypoxanthine phosphoribosyltransferase (Hypoxanthine) | Hypoxanthine + 5-Phospho-alpha-D-ribose 1-diphosphate => IMP + Diphosphate | cytosol | 2.4.2.8 | WP_025230357.1 | -
Purine-nucleoside phosphorylase (Inosine) | Inosine + Phosphate <=> Hypoxanthine + Alpha-D-Ribose 1-phosphate | cytosol | 2.4.2.15 | WP_092240567.1 or WP_092243531.1 | -
Purine-nucleoside phosphorylase (Deoxyinosine) | Deoxyinosine + Phosphate <=> 2-Deoxy-D-ribose 1-phosphate + Hypoxanthine | cytosol | 2.4.2.4 | WP_092240567.1 or WP_092243531.1 | -
Deoxyuridine phosphorylase | Deoxyuridine + Phosphate <=> 2-Deoxy-D-ribose 1-phosphate + Uracil | cytosol | 2.4.2.4 | WP_092240479.1 or WP_092240567.1 or WP_092243531.1 or WP_092250395.1 | -
Purine-nucleoside phosphorylase (Deoxyadenosine) | Deoxyadenosine + Phosphate <=> 2-Deoxy-D-ribose 1-phosphate + Adenine | cytosol | 2.4.2.1 | WP_092240479.1 or WP_092240567.1 or WP_092243531.1 | -
Purine-nucleoside phosphorylase (Deoxyguanosine) | Deoxyguanosine + Phosphate <=> 2-Deoxy-D-ribose 1-phosphate + Guanine | cytosol | 2.4.2.4 | WP_092240567.1 or WP_092243531.1 | -
Thymidine phosphorylase | Phosphate + Thymidine <=> 2-Deoxy-D-ribose 1-phosphate + Thymine | cytosol | 2.4.2.4 | WP_092250395.1 | -
Guanine deaminase | Guanine + H+ + H2O => Ammonium + Xanthine | cytosol | 3.5.4.3 | WP_092240119.1 or WP_092241426.1 | -
Xanthine dehydrogenase | H2O + NAD+ + Xanthine => H+ + NADH + Urate | cytosol | 1.17.1.4 | WP_092250097.1 or (WP_092240116.1 and WP_092240117.1 and WP_092241554.1) or (WP_092241548.1 and WP_092250372.1 and WP_092250375.1) or (WP_092250546.1 and WP_092250549.1 and WP_092250556.1) | -
Xanthine phosphoribosyltransferase | 5-Phospho-alpha-D-ribose 1-diphosphate + Xanthine => Diphosphate + Xanthosine 5'-phosphate | cytosol | 2.4.2.8 | WP_092241996.1 | -
5'-nucleotidase (XMP) | H2O + Xanthosine 5'-phosphate => Phosphate + Xanthosine | cytosol | 3.1.3.5 | WP_092243261.1 | -
Xanthosine hydrolase | H2O + Xanthosine => D-Ribose + Xanthine | cytosol | 3.2.2.1 | WP_092240977.1 | -
Guanine phosphoribosyltransferase | Guanine + 5-Phospho-alpha-D-ribose 1-diphosphate => GMP + Diphosphate | cytosol | 2.4.2.8 | WP_025229860.1 or WP_025230357.1 | -
Guanylate kinase (GMP:ATP) | ATP + GMP <=> ADP + GDP | cytosol | 2.7.4.8 | WP_092241477.1 or WP_092245396.1 or WP_092249511.1 or WP_092249556.1 | -
5'-nucleotidase (GMP) | GMP + H2O => Guanosine + Phosphate | cytosol | 3.1.3.5 | WP_092243261.1 | -
Purine-nucleoside phosphorylase (Guanosine) | Guanosine + Phosphate <=> Guanine + Alpha-D-Ribose 1-phosphate | cytosol | 2.4.2.15 | WP_092240567.1 or WP_092243531.1 | -
Pyrimidine-nucleoside phosphorylase (uracil) | Phosphate + Uridine <=> Alpha-D-Ribose 1-phosphate + Uracil | cytosol | 2.4.2.3 | WP_025231248.1 or WP_092240480.1 or WP_092244558.1 or WP_092250395.1 | -
Dihydrouracil dehydrogenase (NAD) | 5,6-dihydrouracil + NAD+ <=> H+ + NADH + Uracil | cytosol | 1.3.1.1 | - | -
Uracil phosphoribosyltransferase | 5-Phospho-alpha-D-ribose 1-diphosphate + Uracil => Diphosphate + UMP | cytosol | 2.4.2.9 | WP_025232901.1 | -
5'-nucleotidase (UMP) | H2O + UMP => Phosphate + Uridine | cytosol | 3.1.3.5 | WP_092242977.1 or WP_092243261.1 or WP_092243652.1 | -
Uridine kinase  ATPUridine | ATP + Uridine => ADP + H+ + UMP | cytosol | 2.7.1.48 | WP_025233292.1 or WP_092249536.1 | -
UMP kinase | ATP + UMP <=> ADP + UDP | cytosol | 2.7.4.4 | WP_025232848.1 or WP_092240179.1 | -
Uridine kinase (GTP:Uridine) | GTP + Uridine => GDP + H+ + UMP | cytosol | 2.7.1.48 | WP_025233292.1 or WP_092249536.1 | -
Adenine phosphoribosyltransferase | Adenine + 5-Phospho-alpha-D-ribose 1-diphosphate => AMP + Diphosphate | cytosol | 2.4.2.8 | WP_025229860.1 | -
Cytidylate kinase (CMP) | ATP + CMP <=> ADP + CDP | cytosol | 2.7.4.25 | WP_025232848.1 or WP_092240179.1 | -
Ribonucleoside-diphosphate reductase (CDP) | CDP + Reduced thioredoxin => DCDP + H2O + Oxidized thioredoxin | cytosol | 1.17.4.1 | WP_025230293.1 or (WP_092248457.1 and WP_092251145.1) | -
Cytidylate kinase (dCMP) | ATP + DCMP <=> ADP + DCDP | cytosol | 2.7.4.25 | WP_025232848.1 or WP_092240179.1 | -
Deoxyadenosine deaminase | Deoxyadenosine + H+ + H2O => Deoxyinosine + Ammonium | cytosol | 3.5.4.4 | WP_092243249.1 | -
Diguanylate cyclase | 2 GTP => 2 Diphosphate + Cyclic diguanosine monophosphate | cytosol | - | WP_025231381.1 or WP_092240056.1 or WP_092240139.1 or WP_092240435.1 or WP_092242090.1 or WP_092242418.1 or WP_092242436.1 or WP_092244026.1 or WP_092245425.1 or WP_092245466.1 or WP_092247294.1 or WP_092248144.1 or WP_092249041.1 or WP_092249137.1 or WP_092251047.1 or WP_092251115.1 | -
GTP diphosphohydrolase | GTP + 2 H2O => GMP + 2 H+ + 2 Phosphate | cytosol | 3.6.1.5 | WP_092243909.1 | -
GTP amine hydrolysis (spontaneous) | GTP + H+ + H2O => Ammonium + XTP | cytosol | - | none (spontaneous) | -
Nucleoside triphosphate pyrophosphorylase (xtp) | H2O + XTP => H+ + Diphosphate + Xanthosine 5'-phosphate | cytosol | 3.6.1.66 | WP_025231424.1 | -
Linear diguanylate phosphodiesterase | H2O + 5-Phosphoguanylyl(3->5)guanosine => 2 GMP + H+ | cytosol | - | - | -
Nicotinate-nucleotide adenylyltransferase | ATP + H+ + Nicotinate D-ribonucleotide <=> Deamino-NAD+ + Diphosphate | cytosol | 2.7.7.18 | WP_092249633.1 | -
5'-nucleotidase (CMP) | CMP + H2O => Cytidine + Phosphate | cytosol | 3.1.3.91 | WP_092243261.1 | -
Cytidine deaminase | Cytidine + H+ + H2O => Ammonium + Uridine | cytosol | 3.5.4.5 | WP_029701763.1 | -
ATP:cytidine 5'-phosphotransferase | ATP + Cytidine => ADP + CMP + H+ | cytosol | 2.7.1.48 | WP_092249536.1 | -
Cytidine kinase (GTP) | Cytidine + GTP => CMP + GDP + H+ | cytosol | 2.7.1.48 | WP_025233292.1 or WP_092249536.1 | -
5'-nucleotidase (AMP) | AMP + H2O => Adenosine + Phosphate | cytosol | 3.1.3.5 | WP_092243261.1 | -
Adenosine deaminase | Adenosine + H+ + H2O => Inosine + Ammonium | cytosol | 3.5.4.4 | WP_092243249.1 | -
Adenosine kinase | Adenosine + ATP => ADP + AMP + H+ | cytosol | 2.7.1.74 | WP_092240460.1 or WP_092244555.1 | -
Nucleoside-triphosphatase (GTP) | GTP + H2O => GDP + H+ + Phosphate | cytosol | 3.6.5.6 | WP_092250038.1 | -
Nucleoside-triphosphatase (CTP) | CTP + H2O => CDP + H+ + Phosphate | cytosol | 3.6.1.5 | WP_092250038.1 | -
Nucleoside triphosphate pyrophosphorylase (gtp) | GTP + H2O => GMP + H+ + Diphosphate | cytosol | 3.6.1.8 | WP_025230364.1 or WP_092249336.1 or WP_092251188.1 | -
Nucleoside triphosphate pyrophosphorylase (ctp) | CTP + H2O => CMP + H+ + Diphosphate | cytosol | 3.6.1.8 | WP_025230364.1 or WP_092245639.1 or WP_092249336.1 | -
Nucleoside triphosphate pyrophosphorylase (atp) | ATP + H2O => AMP + H+ + Diphosphate | cytosol | 3.6.1.8 | WP_025230364.1 | -
Nucleoside triphosphate pyrophosphorylase (utp) | H2O + UTP => H+ + Diphosphate + UMP | cytosol | 3.6.1.8 | WP_025230364.1 | -
Ribonucleoside-diphosphate reductase (ADP) | ADP + Reduced thioredoxin => DADP + H2O + Oxidized thioredoxin | cytosol | 1.17.4.1 | WP_025230293.1 or (WP_092248457.1 and WP_092251145.1) | -
Deoxyadenylate kinase | ATP + DAMP <=> ADP + DADP | cytosol | 2.7.4.3 | WP_092240460.1 or WP_092243474.1 or WP_092246146.1 | -
Ribonucleoside-diphosphate reductase (GDP) | GDP + Reduced thioredoxin => DGDP + H2O + Oxidized thioredoxin | cytosol | 1.17.4.1 | WP_025230293.1 or (WP_092248457.1 and WP_092251145.1) | -
Deoxyguanylate kinase (dGMP:ATP) | ATP + DGMP <=> ADP + DGDP | cytosol | 2.7.4.8 | WP_092245396.1 or WP_092249511.1 or WP_092249556.1 | -
Nucleoside-diphosphate kinase (ATP:dGDP) | ATP + DGDP <=> ADP + DGTP | cytosol | 2.7.4.6 | - | -
Nucleoside triphosphate pyrophosphorylase (dgtp) | DGTP + H2O => DGMP + H+ + Diphosphate | cytosol | 3.6.1.19 | WP_025230364.1 or WP_092249336.1 or WP_092251188.1 | -
Nucleoside triphosphate tripolyhydrolase | DGTP + H2O => Deoxyguanosine + Inorganic triphosphate | cytosol | 3.1.5.1 | WP_025233297.1 | -
Ribonucleoside-diphosphate reductase (UDP) | Reduced thioredoxin + UDP => DUDP + H2O + Oxidized thioredoxin | cytosol | 1.17.4.1 | WP_025230293.1 or (WP_092248457.1 and WP_092251145.1) | -
Uridylate kinase (dUMP) | ATP + DUMP <=> ADP + DUDP | cytosol | 2.7.4.9 | WP_025232848.1 or WP_092240179.1 | -
Ribonucleoside triphosphate reductase  ATP | ATP + Reduced thioredoxin => DATP + H2O + Oxidized thioredoxin | cytosol | 1.17.4.2 | WP_092249294.1 or WP_092250574.1 or WP_092250993.1 | -
Nucleoside triphosphate pyrophosphorylase (datp) | DATP + H2O => DAMP + H+ + Diphosphate | cytosol | 3.6.1.19 | WP_025230364.1 or WP_092249336.1 | -
Ribonucleoside triphosphate reductase  GTP | GTP + Reduced thioredoxin => DGTP + H2O + Oxidized thioredoxin | cytosol | 1.17.4.2 | WP_092249294.1 or WP_092250574.1 or WP_092250993.1 | -
Ribonucleoside triphosphate reductase  CTP | CTP + Reduced thioredoxin => DCTP + H2O + Oxidized thioredoxin | cytosol | 1.17.4.2 | WP_092249294.1 or WP_092250574.1 or WP_092250993.1 | -
DCTP deaminase | DCTP + H+ + H2O => DUTP + Ammonium | cytosol | 3.5.4.13 | WP_092249838.1 | -
DUTP diphosphatase | DUTP + H2O => DUMP + H+ + Diphosphate | cytosol | 3.6.1.23 | WP_092251001.1 | -
5'-nucleotidase (dUMP) | DUMP + H2O => Deoxyuridine + Phosphate | cytosol | 3.1.3.89 | WP_092242977.1 or WP_092243652.1 | -
Deoxyuridine kinase (ATP:Deoxyuridine) | ATP + Deoxyuridine => ADP + DUMP + H+ | cytosol | 2.7.1.21 | WP_092250386.1 | -
Nucleoside triphosphate pyrophosphorylase (dctp) | DCTP + H2O => DCMP + H+ + Diphosphate | cytosol | 3.6.1.65 | WP_025230364.1 or WP_092245639.1 or WP_092249336.1 | -
5'-nucleotidase (dCMP) | DCMP + H2O => Deoxycytidine + Phosphate | cytosol | 3.1.3.89 | - | -
Deoxycytidine deaminase | Deoxycytidine + H+ + H2O => Deoxyuridine + Ammonium | cytosol | 3.5.4.5 | WP_029701763.1 | -
Ribonucleoside triphosphate reductase  UTP | Reduced thioredoxin + UTP => DUTP + H2O + Oxidized thioredoxin | cytosol | 1.17.4.2 | WP_092249294.1 or WP_092250574.1 or WP_092250993.1 | -
DTMP kinase | ATP + DTMP <=> ADP + DTDP | cytosol | 2.7.4.9 | - | -
Nucleoside-diphosphate kinase (ATP:dTDP) | ATP + DTDP <=> ADP + DTTP | cytosol | 2.7.4.6 | - | -
Nucleoside triphosphate pyrophosphorylase (dttp) | DTTP + H2O => DTMP + H+ + Diphosphate | cytosol | 3.6.1.19 | WP_025230364.1 | -
5'-nucleotidase (dTMP) | DTMP + H2O => Phosphate + Thymidine | cytosol | 3.1.3.89 | WP_092242977.1 or WP_092243652.1 | -
Thymidine kinase (ATP:thymidine) | ATP + Thymidine => ADP + DTMP + H+ | cytosol | 2.7.1.21 | WP_092250386.1 | -

Genes: WP_092240884.1, WP_092243249.1, WP_092241932.1, WP_092243534.1, WP_092244380.1, WP_092240460.1, WP_092243474.1, WP_092241477.1, WP_092242983.1, WP_092244555.1, WP_025229860.1, WP_092240477.1, WP_092240014.1, WP_029701763.1, WP_092249536.1, WP_025233292.1, WP_025232848.1, WP_092240179.1, WP_092246146.1, WP_092249838.1, WP_092245396.1, WP_092249511.1, WP_092249556.1, WP_025231381.1, WP_092240056.1, WP_092240139.1, WP_092240435.1, WP_092242090.1, WP_092242418.1, WP_092242436.1, WP_092244026.1, WP_092245425.1, WP_092245466.1, WP_092247294.1, WP_092248144.1, WP_092249041.1, WP_092249137.1, WP_092251047.1, WP_092251115.1, WP_092250386.1, WP_092240479.1, WP_092240567.1, WP_092243531.1, WP_092250395.1, WP_092251001.1, WP_092243909.1, WP_092240119.1, WP_092241426.1, WP_025230357.1, WP_092250097.1, WP_092240116.1, WP_092240117.1, WP_092241554.1, WP_092241548.1, WP_092250372.1, WP_092250375.1, WP_092250546.1, WP_092250549.1, WP_092250556.1, WP_092240563.1, WP_092240977.1, WP_092249633.1, WP_092242977.1, WP_092243652.1, WP_092243261.1, WP_092250038.1, WP_025230364.1, WP_092249336.1, WP_092251188.1, WP_025231424.1, WP_092245639.1, WP_025233297.1, WP_025231248.1, WP_092240480.1, WP_092244558.1, WP_025230293.1, WP_092248457.1, WP_092251145.1, WP_092249294.1, WP_092250574.1, WP_092250993.1, WP_025232901.1, WP_092241996.1